One subsystem of Genome-scale model of Yarrowia lipolytica W29 (yhong075-sketch/iyali26_gem), a genome-scale metabolic model of Yarrowia lipolytica: 13 reactions and 14 genes.

- L-glycine + succinyl-CoA => carbon dioxide + coenzyme A + 5-aminolevulinate in the mitochondria. 5-aminolevulinate synthase (EC 2.3.1.37), encoded by COBRAProtein62.
- 2 5-aminolevulinate => 2 H2O + porphobilinogen in the cytoplasm. porphobilinogen synthase (EC 4.2.1.24), encoded by YALI1_F27686g.
- H2O + 4 porphobilinogen => 4 ammonium + preuroporphyrinogen + 8 H+_p+1 in the cytoplasm. hydroxymethylbilane synthase (EC 2.5.1.61), encoded by COBRAProtein436.
- 4 H+_p+1 + oxygen + coproporphyrinogen III => 2 H2O + 2 carbon dioxide + protoporphyrinogen in the cytoplasm. coproporphyrinogen oxidase (O2 required) (EC 1.3.3.3), encoded by YALI1_E35410g.
- NAD + precorrin-2 + 7 H+_p+1 => NADH + sirohydrochlorin in the cytoplasm. sirohydrochlorin dehydrogenase (EC 1.3.1.76), encoded by COBRAProtein621.
- sirohydrochlorin + iron_Fe => 3 H+_p+1 + siroheme in the cytoplasm. sirohydrochlorin ferrochetalase (EC 4.99.1.4), encoded by COBRAProtein621.
- preuroporphyrinogen + 8 H+_p+1 => H2O + uroporphyrinogen III in the cytoplasm. uroporphyrinogen-III synthase (EC 4.2.1.75), encoded by YALI1_F13039g.
- uroporphyrinogen III => 4 H+_p+1 + 4 carbon dioxide + coproporphyrinogen III in the cytoplasm. uroporphyrinogen decarboxylase (uroporphyrinogen III) (EC 4.1.1.37), encoded by YALI1_C02391g.
- 2 S-adenosyl-L-methionine + uroporphyrinogen III => 9 H+_p+1 + 2 S-adenosyl-L-homocysteine + precorrin-2 in the cytoplasm. uroporphyrinogen methyltransferase (EC 2.1.1.107), encoded by COBRAProtein660.
- 3 oxygen + 2 protoporphyrinogen => 6 H2O + 2 protoporphyrin in the mitochondria. protoporphyrinogen oxidase (EC 1.3.3.4), encoded by YALI1_D30196g.
- iron_Fe + protoporphyrin => 2 H+_p+1 + ferroheme b in the mitochondria. ferrochelatase (EC 4.99.1.1, 4.98.1.1), encoded by YALI1_F25924g.
- H2O + ferroheme b + farnesyl diphosphate + 5 H+_p+1 => diphosphate + heme o in the mitochondria. Heme O synthase (EC 2.5.1.-, 2.5.1.141), encoded by COBRAProtein413.
- NADH + oxygen + heme o => H2O + NAD + heme a + 2 H+_p+1 in the mitochondria. heme O monooxygenase (EC 1.18.1.6), encoded by YALI1_B19490g and YALI1_F32002g and YALI1_B03314g.

Subsystem: Porphyrin and chlorophyll metabolism